Model Exported from COBRA Toolbox (jensenlab/BacterAI): Aminoacyl-tRNA biosynthesis
Organism: an organism or community that the file does not name
4 reactions and 4 genes.
The model file names no subsystems; reactions are grouped by the subsystem or pathway that their identifiers have in BiGG, VMH, KEGG or MetaCyc, so a group may be only a fragment of its pathway.

1. L-Aspartate:tRNAAsp ligase (AMP-forming) (R03647), EC 6.1.1.23
   ATP + L-Aspartate + tRNA(Asn) -> PPi + AMP + L-Aspartyl-tRNA(Asn)  (cytosol)
   Genes: SMU_1822

2. Asp-tRNA(Asn):L-glutamine amido-ligase (ADP-forming) (R04212), EC 6.3.5.6
   H2O + ATP + L-Glutamine + L-Aspartyl-tRNA(Asn) -> ADP + Phosphate + L-Glutamate + 2 H+ + L-Asparaginyl-tRNA(Asn)  (cytosol)
   Genes: SMU_1819

3. L-Alanine:tRNA(Ala) ligase (AMP-forming) (R03038), EC 6.1.1.7
   ATP + L-Alanine + tRNA(Ala) -> PPi + AMP + H+ + L-Alanyl-tRNA  (cytosol)
   Genes: SMU_650

4. L-Methionine:tRNAMet ligase (AMP-forming) (R03659), EC 6.1.1.10
   ATP + L-Methionine + tRNA(Met) -> PPi + AMP + H+ + L-Methionyl-tRNA  (cytosol)
   Genes: SMU_1639